520.1019 (emmamglass/ProbioticsAndWomensHealth): Vitamin B6 metabolism
Organism: Bordetella pertussis
13 reactions and 16 genes.
The model file names no subsystems; reactions are grouped by the subsystem or pathway that their identifiers have in BiGG, VMH, KEGG or MetaCyc, so a group may be only a fragment of its pathway.
The model names genes by KEGG entries, such as bbm:BN115_3414. These are probably homologs, not this organism's own genes.

1. O-Phospho-4-hydroxy-L-threonine phospho-lyase (adding water) (rxn03446_c), EC 4.2.3.1
   4-(Phosphonooxy)-threonine + H2O → 4-Hydroxy-L-threonine + Phosphate  (cytosol)
   Genes: bbm:BN115_3414 or bpe:BP2783 or bpar:BN117_3255 or cft:CFF04554_1068

2. Pyridoxine:oxygen oxidoreductase (deaminating) (rxn01252_c), EC 1.1.3.12, 1.4.3.5
   Pyridoxol + O2 → Pyridoxal + H2O2  (cytosol)
   Genes: bpe:BP3251

3. PYRIDOXINE-4-DEHYDROGENASE-RXN (rxn38275_c), EC 1.1.1.65
   NADP + Pyridoxol ⇌ NADPH + H+ + Pyridoxal  (cytosol)
   Genes: arth:C3B78_18485 or rru:Rru_A1059 or bur:Bcep18194_B2855 or gma:AciX8_4547

4. Rxnbwi-11.D (rxn38691_c), EC 2.7.1.35
   ATP + Pyridoxal ⇌ ADP + Pyridoxal phosphate + H+  (cytosol)
   Genes: bpe:BP1321

5. Pyridoxamine:oxygen oxidoreductase (deaminating) (rxn01251_c), EC 1.4.3.5
   PM + H2O + O2 → NH3 + H2O2 + Pyridoxal  (cytosol)
   Genes: bpe:BP3251

6. NAD-dependent threonine 4-phosphate dehydrogenase (rxn03951_c), EC 1.1.1.262
   NAD + 4-(Phosphonooxy)-threonine ⇌ 2-Amino-3-oxo-4-phosphonooxybutyrate + NADH + H+  (cytosol)
   Genes: rhj:HZY79_12550 or achr:C2U31_14720 or bpe:BP2789

7. rxn05116 (rxn05116_c)
   H+ + 2-Amino-3-oxo-4-phosphonooxybutyrate → 3-Amino-2-oxopropyl phosphate + CO2  (cytosol)
   Genes: rhj:HZY79_12550 or achr:C2U31_14720 or bpe:BP2789

8. pyridoxine 5'-phosphate synthase (rxn04070_c), EC 2.6.99.2
   1-deoxy-D-xylulose5-phosphate + 3-Amino-2-oxopropyl phosphate → 2 H2O + Phosphate + H+ + Pyridoxine phosphate  (cytosol)
   Genes: ctt:CtCNB1_0984 or bpe:BP2078

9. 1.4.3.5 (Plastidal) (rxn38693_c)
   Pyridoxine phosphate + O2 → Pyridoxal phosphate + H2O2  (cytosol)
   Genes: bpe:BP3251

10. 2.7.1.35 (Plastidal) (rxn38692_c), EC 2.7.1.-
   ATP + Pyridoxol ⇌ ADP + H+ + Pyridoxine phosphate  (cytosol)
   Genes: bpe:BP1321

11. O-Phospho-4-hydroxy-L-threonine:2-oxoglutarate aminotransferase (rxn03445_c), EC 2.6.1.52
   4-(Phosphonooxy)-threonine + 2-Oxoglutarate ⇌ 2-Oxo-3-hydroxy-4-phosphobutanoate + L-Glutamate  (cytosol)
   Genes: bpe:BP0945

12. 2.7.1.35 (Plastidal) (rxn38694_c)
   ATP + PM ⇌ ADP + H+ + Pyridoxamine phosphate  (cytosol)
   Genes: bpe:BP1321

13. 1.4.3.5 (Plastidal) (rxn31960_c)
   Pyridoxamine phosphate + H2O + O2 → NH3 + Pyridoxal phosphate + H2O2  (cytosol)
   Genes: bpe:BP3251